Sulfur metabolism in Bordetella petrii (strain ATCC BAA-461 / DSM 12804 / CCUG 43448)
Subsystem of Path2Models BMID000000141046, a genome-scale metabolic model of Bordetella petrii (strain ATCC BAA-461 / DSM 12804 / CCUG 43448). It holds 15 reactions and 30 genes.
The model assigns no subsystems; reactions are grouped by the KEGG pathway of their KEGG reaction, so a group may be only a fragment of its pathway. Arrows are two-way because the pipeline did not curate directions.

1. O3-acetyl-L-serine:hydrogen-sulfide 2-amino-2-carboxyethyltransferase (MNXR30965_i), EC 2.5.1.47, 2.5.1.49, 2.5.1.65, 4.2.99.8
   acetate + L-cysteine zwitterion <-> O-acetyl-L-serine zwitterion + hydrogen sulfide  (intracellular)
   Genes: Bpet1897 or MetaCyc_GJBO_1921_MONOMER
   KEGG R00897

2. acetyl-CoA:L-serine O-acetyltransferase (MNXR4808_i), EC 2.3.1.30
   CoA + O-acetyl-L-serine zwitterion <-> acetyl-CoA(4-) + L-serine  (intracellular)
   Genes: Bpet3407 or MetaCyc_GJBO_3454_MONOMER
   KEGG R00586

3. hydrogen-sulfide:NADP+ oxidoreductase (MNXR32737_i), EC 1.8.1.2, 1.8.2.2
   3 H2O + 3 NADP(+) + hydrogen sulfide <-> 3 H(+) + 3 NADPH + HSO(3)(-)  (intracellular)
   Genes: Bpet3048 or Bpet3049 or Bpet3173 or Bpet4537 or MetaCyc_GJBO_3083_MONOMER or MetaCyc_GJBO_3084_MONOMER or MetaCyc_GJBO_3215_MONOMER or MetaCyc_GJBO_3237_MONOMER
   KEGG R00858

4. Taurine, 2-oxoglutarate:O2 oxidoreductase (sulfite-forming) (MNXR4987_i), EC 1.14.11.17
   CO(2) + ammonioacetaldehyde + succinate(2-) + HSO(3)(-) <-> 2-oxoglutarate + taurine + dioxygen  (intracellular)
   Genes: Bpet1099 or Bpet1101 or Bpet4461 or Bpet5008 or MetaCyc_GJBO_1111_MONOMER or MetaCyc_GJBO_1113_MONOMER or MetaCyc_GJBO_4529_MONOMER or MetaCyc_GJBO_5083_MONOMER
   KEGG R05320

5. alkanesulfonate, reduced-FMN:oxygen oxidoreductase (MNXR60372_i), EC 1.14.14.5
   2 H(+) + H2O + aldehyde + flavin mononucleotide + HSO(3)(-) <-> FMNH2 + dioxygen + an alkanesulfonate  (intracellular)
   Genes: MetaCyc_GJBO_2430_MONOMER
   KEGG R07210

6. Sulfite:oxygen oxidoreductase (MNXR5501_i), EC 1.8.3.1
   H2O + dioxygen + HSO(3)(-) <-> H(+) + hydrogen peroxide + sulfate  (intracellular)
   Genes: MetaCyc_GJBO_3274_MONOMER
   KEGG R00533

7. ATP:sulfate adenylyltransferase (MNXR4764_i), EC 2.7.7.4
   H(+) + ATP + sulfate <-> diphosphate(3-) + adenosine 5'-phosphosulfate  (intracellular)
   Genes: Bpet1909 or Bpet1910 or MetaCyc_GJBO_1933_MONOMER or MetaCyc_GJBO_1934_MONOMER
   KEGG R00529

8. ADP:sulfate adenylyltransferase (MNXR4859_i), EC 2.7.7.5
   H(+) + sulfate + ADP <-> adenosine 5'-phosphosulfate + phosphate  (intracellular)
   Genes: Bpet1909 or Bpet1910
   KEGG R00530

9. Adenylylsulfate sulfohydrolase (MNXR5457_i), EC 3.6.2.1
   H2O + adenosine 5'-phosphosulfate <-> 2 H(+) + AMP + sulfate  (intracellular)
   Genes: Bpet1909 or Bpet1910
   KEGG R00531

10. ATP:adenylylsulfate 3'-phosphotransferase (MNXR513_i), EC 2.7.1.25
   H(+) + 3'-phosphoadenosine-5'-phosphosulfate + ADP <-> adenosine 5'-phosphosulfate + ATP  (intracellular)
   Genes: MetaCyc_GJBO_1934_MONOMER
   KEGG R00509

11. adenosine 3',5'-bisphosphate,sulfite:oxidized-thioredoxin oxidoreductase (3'-phosphoadenosine-5'-phosphosulfate -forming) (MNXR4102_i), EC 1.8.4.8
   H(+) + thioredoxin disulfide + adenosine 3',5'-bisphosphate + HSO(3)(-) <-> thioredoxin + 3'-phosphoadenosine-5'-phosphosulfate  (intracellular)
   Genes: Bpet1908
   KEGG R02021

12. Hydrogen-sulfide:ferredoxin oxidoreductase (MNXR56739_i), EC 1.8.7.1
   8 H(+) + 3 reduced ferredoxin + HSO(3)(-) <-> 3 oxidized ferredoxin + 3 H2O + hydrogen sulfide  (intracellular)
   Genes: Bpet3048 or Bpet3049 or Bpet3173 or Bpet4537
   KEGG R00859

13. hydrogen-sulfide:acceptor oxidoreductase (MNXR56720_i), EC 1.8.99.1
   3 H2O + hydrogen sulfide + an oxidized electron acceptor <-> 6 H(+) + AH2 + HSO(3)(-)  (intracellular)
   Genes: Bpet3048 or Bpet3049 or Bpet3173 or Bpet4537
   KEGG R00861

14. Thiosulfate:dithioerythritol sulfurtransferase (MNXR33886_i), EC 2.8.1.5
   H(+) + cis-1,2-dithiane-4,5-diol + HSO(3)(-) + hydrogen sulfide <-> trioxidosulfanidosulfate(1-) + dithioerythritol  (intracellular)
   Genes: MetaCyc_GJBO_2494_MONOMER
   KEGG R05072

15. thiosulfate:cyanide sulfurtranserase (MNXR1326_i), EC 2.8.1.1
   H(+) + hydrogen cyanide + trioxidosulfanidosulfate(1-) <-> H(+) + isothiocyanic acid + HSO(3)(-)  (intracellular)
   Genes: MetaCyc_GJBO_2927_MONOMER or MetaCyc_GJBO_3102_MONOMER
   KEGG R01931